Cardiolipin Biosynthesis CL(12:0/13:0/a-15:0/18:2(9Z,11Z)) (SMP0264086)

Organism: Mus musculus
Category: Metabolite Pathway / Metabolic

Description
Cardiolipin (CL) is an important component of the inner mitochondrial membrane where it constitutes about 20% of the total lipid composition. It is essential for the optimal function of numerous enzymes that are involved in mitochondrial energy metabolism (Wikipedia). Cardiolipin biosynthesis occurs mainly in the mitochondria, but there also exists an alternative synthesis route for CDP-diacylglycerol that takes place in the endoplasmic reticulum. This second route may supplement this pathway. All membrane-localized enzymes are coloured dark green in the image. First, dihydroxyacetone phosphate (or glycerone phosphate) from glycolysis is used by the cytosolic enzyme glycerol-3-phosphate dehydrogenase [NAD(+)] to synthesize sn-glycerol 3-phosphate. Second, the mitochondrial outer membrane enzyme glycerol-3-phosphate acyltransferase esterifies an acyl-group to the sn-1 position of sn-glycerol 3-phosphate to form 1-acyl-sn-glycerol 3-phosphate (lysophosphatidic acid or LPA). Third, the enzyme 1-acyl-sn-glycerol-3-phosphate acyltransferase converts LPA into phosphatidic acid (PA or 1,2-diacyl-sn-glycerol 3-phosphate) by esterifying an acyl-group to the sn-2 position of the glycerol backbone. PA is then transferred to the inner mitochondrial membrane to continue cardiolipin synthesis. Fourth, magnesium-dependent phosphatidate cytidylyltransferase catalyzes the conversion of PA into CDP-diacylglycerol. Fifth, CDP-diacylglycerol--glycerol-3-phosphate 3-phosphatidyltransferase synthesizes phosphatidylglycerophosphate (PGP). Sixth, phosphatidylglycerophosphatase and protein-tyrosine phosphatase dephosphorylates PGP to form phosphatidylglycerol (PG). Last, cardiolipin synthase catalyzes the synthesis of cardiolipin by transferring a phosphatidyl group from a second CDP-diacylglycerol to PG. It requires a divalent metal cation cofactor.

References
PMID 3027100, PMID 3755721, PMID 3015943, PMID 1721057, PMID 16682971, PMID 16141072